One subsystem of Shewanella_amazonensis_SB2B_SEED_model (yw595/SEED), a genome-scale metabolic model of Shewanella amazonensis SB2B: 8 reactions and 7 genes.

reaction | equation | compartment | EC | gene rule | PMID
GTP 7,8-8,9-dihydrolase (pyrophosphate-forming) | 3 H2O + GTP → PPi + Formate + H+ + 2,5-Diamino-6-(5'-phosphoribosylamino)-4-pyrimidineone | cytosol | 3.5.4.25 | (peg.1056) or (peg.1326) | -
2,5-Diamino-6-hydroxy-4-(5-phosphoribosylamino)-pyrimidine | H2O + H+ + 2,5-Diamino-6-(5'-phosphoribosylamino)-4-pyrimidineone → NH3 + 5-Amino-6--5-phosphoribosylaminouracil | cytosol | 3.5.4.26 | peg.1054 | -
5-amino-6-(5-phosphoribitylamino)uracil:NADP+ 1'-oxidoreductase | NADP + 5-Amino-6--5-phosphoribitylaminouracil ⇌ NADPH + H+ + 5-Amino-6--5-phosphoribosylaminouracil | cytosol | 1.1.1.193 | peg.1054 | -
3,4-Dihydroxy-2-butanone 4-phosphate synthase | D-Ribulose5-phosphate → Formate + H+ + 3-4-dihydroxy-2-butanone4-phosphate | cytosol | 4.1.99.12 | peg.1326 | -
6,7-Dimethyl-8-(1-D-ribityl)lumazine:6,7-dimethyl-8-(1-D-ribityl) | 4--1-D-Ribitylamino-5-aminouracil + 3-4-dihydroxy-2-butanone4-phosphate ⇌ 2 H2O + Phosphate + H+ + 6-7-Dimethyl-8--1-D-ribityllumazine | cytosol | 2.5.1.78 | peg.1057 | -
6,7-Dimethyl-8-(1-D-ribityl)lumazine:6,7-dimethyl-8-(1-D-ribityl) | 2 6-7-Dimethyl-8--1-D-ribityllumazine → Riboflavin + 4--1-D-Ribitylamino-5-aminouracil | cytosol | 2.5.1.9 | (peg.1055) or (peg.1822) | -
ATP:riboflavin 5'-phosphotransferase | ATP + Riboflavin ⇌ ADP + FMN | cytosol | 2.7.1.26 | peg.962 | -
ATP:FMN adenylyltransferase | ATP + FMN → PPi + FAD | cytosol | 2.7.7.2 | peg.962 | -

Genes: peg.1055, peg.1822, peg.1056, peg.1326, peg.1057, peg.1054, peg.962

Subsystem: Riboflavin, FMN and FAD metabolism